Fatty Acid Degradation in Gardnerella vaginalis
Subsystem of 2702.95 (emmamglass/bacterialvaginosis_interactions), a genome-scale metabolic model of Gardnerella vaginalis. It holds 3 reactions and 5 genes.
The model file names no subsystems; reactions are grouped by the subsystem or pathway that their identifiers have in BiGG, VMH, KEGG or MetaCyc, so a group may be only a fragment of its pathway.
The model names genes by KEGG entries, such as gvg:HMPREF0421_20841. These are probably homologs, not this organism's own genes.

1. primary_alcohol:NAD+ oxidoreductase, EC 1.1.1.1, 1.1.1.71
   1-Alcohol + NAD <=> NADH + H+ + RCHO  (cytosol)
   Genes: gvg:HMPREF0421_20841 or pdo:PSDT_1346 or hya:HY04AAS1_1631 or std:SPPN_10495

2. Acetyl-Coa C-Acyltransferase, Putative / 3-Ketoacyl-Coa Thiolase, Putative, EC 2.3.1.9
   2 Acetyl-CoA <=> Acetoacetyl-CoA + CoA  (cytosol)
   Genes: sij:SCIP_0384

3. Palmitaldehyde:NAD+ oxidoreductase, EC 1.2.1.48
   H2O + NAD + Hexadecanal <=> NADH + 2 H+ + Palmitate  (cytosol)